MetaCyc:Rubisco shunt in Arabidopsis thaliana
Subsystem of Model Exported from COBRA Toolbox (emilpaulitz/PCM), a genome-scale metabolic model of Arabidopsis thaliana. It holds 7 reactions and 29 genes.

- 2-Phosphoglycerate <=> H2O, water + Phosphoenolpyruvate in the chloroplast. 2-phospho-D-glycerate hydro-lyase (phosphoenolpyruvate-forming) (EC 4.2.1.11), encoded by LOC112277838 or LOC112292765 or lcl_NC_037254.1_prot_XP_024366395.1_2610 or lcl_NC_037267.1_prot_XP_024397347.1_271.
- H2O, water + CO2, carbon dioxide + Ribulose 1,5-bisphosphate => 2 H+, proton + 2 3-Phosphoglycerate + rubisco carboxylation/oxygenation constraint in the chloroplast. RuBisCO (EC 4.1.1.39), encoded by (rbcL_GeneID:36487139_ribulose and RBCS1A) or (rbcL_GeneID:36487139_ribulose and RBCS3B) or (rbcL_GeneID:36487139_ribulose and RBCS2B) or (rbcL_GeneID:36487139_ribulose and RBCS1B).
- D-Fructose 6-phosphate + Glyceraldehyde 3-phosphate <=> 2 H+, proton + Xylulose 5-phosphate + Erythrose 4-phosphate in the chloroplast. D-Fructose 6-phosphate:D-glyceraldehyde-3-phosphate glycolaldehyde transferase (EC 2.2.1.1), encoded by LOC112282252 or LOC112286925 or LOC112287251 or LOC112287496 or lcl_NC_037262.1_prot_XP_024385849.1_815.
- Adenosine 5-diphosphate + Phosphoenolpyruvate + H+, proton => Adenosine 5-triphosphate + Pyruvate in the chloroplast. Pyr kinase (EC 2.7.1.40), encoded by (PKp3 and PKP-ALPHA) or (PKP-ALPHA and PKP-BETA1).
- Adenosine 5-triphosphate + Ribulose 5-phosphate => Adenosine 5-diphosphate + H+, proton + Ribulose 1,5-bisphosphate in the chloroplast. Ru5P kinase (EC 2.7.1.19), encoded by LOC112274401 or LOC112295397 or LOC112295939 or lcl_NC_037270.1_prot_XP_024402691.1_406 or lcl_NC_037271.1_prot_XP_024403758.1_821 or lcl_NC_037273.1_prot_XP_024359632.1_880.
- Ribulose 5-phosphate <=> Xylulose 5-phosphate in the chloroplast. D-Ribulose-5-phosphate 3-epimerase (EC 5.1.3.1), encoded by LOC112284833 or LOC112288549 or lcl_NC_037253.1_prot_XP_024381042.1_600 or lcl_NC_037259.1_prot_XP_024380889.1_1743 or lcl_NC_037259.1_prot_XP_024380890.1_1744 or lcl_NC_037263.1_prot_XP_024388586.1_268.
- 2-Phosphoglycerate <=> 3-Phosphoglycerate in the chloroplast. D-phosphoglycerate 2,3-phosphomutase (EC 5.4.2.11, 5.4.2.12), no gene assigned.

Genes: LOC112277838, LOC112292765, lcl_NC_037254.1_prot_XP_024366395.1_2610, lcl_NC_037267.1_prot_XP_024397347.1_271, LOC112282252, LOC112286925, LOC112287251, LOC112287496, lcl_NC_037262.1_prot_XP_024385849.1_815, LOC112284833, LOC112288549, lcl_NC_037253.1_prot_XP_024381042.1_600, lcl_NC_037259.1_prot_XP_024380889.1_1743, lcl_NC_037259.1_prot_XP_024380890.1_1744, lcl_NC_037263.1_prot_XP_024388586.1_268, PKp3, PKP-ALPHA, PKP-BETA1, rbcL_GeneID:36487139_ribulose, RBCS1A, RBCS3B, RBCS2B, RBCS1B, LOC112274401, LOC112295397, LOC112295939, lcl_NC_037270.1_prot_XP_024402691.1_406, lcl_NC_037271.1_prot_XP_024403758.1_821, lcl_NC_037273.1_prot_XP_024359632.1_880